Pyrimidine metabolism in an organism or community that the file does not name
Subsystem of MPB_bin_000002 (msysbio/microbetag), a genome-scale metabolic model of an organism or community that the file does not name. It holds 6 reactions and 6 genes.
The model file names no subsystems; reactions are grouped by the subsystem or pathway that their identifiers have in BiGG, VMH, KEGG or MetaCyc, so a group may be only a fragment of its pathway.

- N-Carbamoyl-beta-alanine + H2O + 2 H+ -> Beta-Alanine + CO2 + Ammonium in the cytosol. Beta-ureidopropionase (EC 3.5.1.6), encoded by MPB_bin_000002_contig_000001_1177. Rhea 11184, 11185; KEGG R00905; MetaNetX MNXR96347.
- DCMP + H2O + H+ -> DUMP + Ammonium in the cytosol. DCMP deaminase (EC 3.5.4.12), encoded by MPB_bin_000002_contig_000001_44. Rhea 22924, 22925; KEGG R01663; MetaNetX MNXR97185.
- DUMP + H+ + 5,10-Methylenetetrahydrofolate + NADPH -> DTMP + NADP+ + 5,6,7,8-Tetrahydrofolate in the cytosol. Thymidylate synthase (FAD dependent) (EC 2.1.1.148), encoded by MPB_bin_000002_contig_000001_1275. Rhea 29043, 29044; KEGG R06613; MetaNetX MNXR104890.
- Cytosine + Alpha-D-Ribose 1-phosphate <-> Cytidine + Phosphate in the cytosol. Pyrimidine-nucleoside phosphorylase (cytosine) (EC 2.4.2.2), encoded by MPB_bin_000002_contig_000001_314. KEGG R02296; MetaNetX MNXR103376.
- H+ + IDP + Phosphoenolpyruvate -> ITP + Pyruvate in the cytosol. Pyruvate kinase(5) (EC 2.7.1.40), encoded by MPB_bin_000002_contig_000001_1759. KEGG R00724; MetaNetX MNXR103374.
- ITP + Uridine -> H+ + IDP + UMP in the cytosol. Uridine kinase (ITP:Uridine) (EC 2.7.1.48), encoded by MPB_bin_000002_contig_000001_1146. KEGG R00970; MetaNetX MNXR105164.

Genes: MPB_bin_000002_contig_000001_1177, MPB_bin_000002_contig_000001_44, MPB_bin_000002_contig_000001_1759, MPB_bin_000002_contig_000001_314, MPB_bin_000002_contig_000001_1275, MPB_bin_000002_contig_000001_1146